Nicotinate and nicotinamide metabolism in Homo sapiens
Subsystem of Generic genome-scale metabolic model of Homo sapiens (QuantitativeBiology/ai-hackathon-humangem), a genome-scale metabolic model of Homo sapiens. It holds 36 reactions and 43 genes.

1. Isocitrate:NADP+ oxidoreductase (decarboxylating), EC 1.1.1.42
   isocitrate + NADP+ <=> AKG + CO2 + NADPH  (peroxisome)
   Genes: IDH1
   Evidence: PMID 15173171, 10521434

2. Nicotinate-Nucleotide Adenylyltransferase, Mitochondrial, EC 2.7.7.18
   ATP + H+ + nicotinate ribonucleotide => deamido-NAD + PPi  (mitochondria)
   Genes: NMNAT3
   Evidence: PMID 12574164

3. NADH:ferricytochrome-b5 oxidoreductase, EC 1.6.2.2
   2 ferricytochrome B5 + NADH <=> 2 ferrocytochrome B5 + H+ + NAD+  (cytosol)
   Genes: CYB5R4 or CYB5R3 or CYB5R1 or CYB5R2 or CYB5R5
   Evidence: PMID 2500149, 6841358, 7294831, 8143727

4. 3-Hydroxyanthranilate:oxygen 3,4-oxidoreductase (decyclizing), EC 1.13.11.6
   3-hydroxyanthranilate + O2 => 2-amino-3-carboxymuconate semialdehyde + H+  (cytosol)
   Genes: HAAO
   Evidence: PMID 12007609

5. Nicotinate-nucleotide:pyrophosphate phosphoribosyltransferase (carboxylating), EC 2.4.2.19
   2 H+ + PRPP + quinolinate => CO2 + nicotinate ribonucleotide + PPi  (cytosol)
   Genes: QPRT
   Evidence: PMID 17868694

6. nicotinate D-ribonucleotide phosphohydrolase, EC 3.1.3.5
   H2O + nicotinate ribonucleotide => nicotinate D-ribonucleoside + Pi  (cytosol)
   Genes: ACP3 or NT5C1A or NT5C3A or NT5C or NT5E or NT5C3B or RBAK or NT5C1B
   Evidence: PMID 11690631, 17405878, 6284244, 7999131

7. ATP:beta-D-ribosylnicotinate 5-phosphotransferase, EC 2.7.1.173
   ATP + nicotinate D-ribonucleoside => ADP + H+ + nicotinate ribonucleotide  (cytosol)
   Genes: NMRK2 or NMRK1

8. ATP:nicotinamide-nucleotide adenylyltransferase, EC 2.7.7.1, 2.7.7.18
   ATP + H+ + nicotinate ribonucleotide => deamido-NAD + PPi  (cytosol)
   Genes: NMNAT2 or NMNAT3 or NMNAT1

9. Deamino-NAD+ nucleotidohydrolase, EC 3.6.1.22, 3.6.1.9
   deamido-NAD + H2O => AMP + 2 H+ + nicotinate ribonucleotide  (cytosol)
   Genes: NUDT12 or ENPP3 or ENPP1
   Evidence: PMID 11579996, 11946484

10. Deamido-NAD+:L-glutamine amido-ligase (AMP-forming), EC 6.3.5.1
   ATP + deamido-NAD + glutamine + H2O => AMP + glutamate + H+ + NAD+ + PPi  (cytosol)
   Genes: NADSYN1
   Evidence: PMID 11947665, 12547821, 2107886

11. deamido-NAD+:ammonia ligase (AMP-forming), EC 6.3.5.1
   ATP + deamido-NAD + NH3 => AMP + NAD+ + PPi  (cytosol)
   Genes: NADSYN1

12. Nicotinate D-ribonucleoside:orthophosphate ribosyltransferase, EC 2.4.2.1
   nicotinate D-ribonucleoside + Pi => H+ + nicotinate + ribose-1-phosphate  (cytosol)
   Evidence: PMID 2301, 37803

13. nicotinate phosphoribosyltransferase (nicotinate), EC 6.3.4.21
   H+ + nicotinate + PRPP => nicotinate ribonucleotide + PPi  (cytosol)
   Genes: NAPRT
   Evidence: PMID 17604275

14. purine nucleoside phosphorylase (nicotinamide), EC 2.4.2.1
   H+ + nicotinamide + ribose-1-phosphate <=> nicotinamide ribonucleoside + Pi  (cytosol)
   Genes: PNP

15. ribosylnicotinamide kinase (nicotinamide ribonucleoside), EC 2.7.1.22
   ATP + nicotinamide ribonucleoside => ADP + H+ + nicotinamide D-ribonucleotide  (cytosol)
   Genes: NMRK2 or NMRK1

16. Nicotinamide-Nucleotide Adenylyltransferase, EC 2.7.4.6
   ATP + H+ + nicotinamide D-ribonucleotide => NAD+ + PPi  (cytosol)
   Genes: NMNAT2 or NMNAT3

17. nicotinamide-D-ribonucleotide amidohydrolase, EC 3.5.1.42
   H2O + nicotinamide D-ribonucleotide => H+ + NH3 + nicotinate ribonucleotide  (cytosol)
   Evidence: PMID 7021549

18. 5'-nucleotidase (nicotinamide D-ribonucleotide), EC 3.1.3.5
   H2O + nicotinamide D-ribonucleotide => nicotinamide ribonucleoside + Pi  (cytosol)
   Genes: ACP3 or NT5C1A or NT5C3A or NT5C or NT5E or NT5C3B or NT5C1B

19. nudix hydrolase (H2O), EC 3.6.1.22
   H2O + NAD+ => AMP + 2 H+ + nicotinamide D-ribonucleotide  (cytosol)
   Genes: NUDT12

20. nicotinamide-nucleotide adenylyltransferase (nicotinamide D-ribonucleotide), EC 2.7.7.1
   ATP + H+ + nicotinamide D-ribonucleotide => NAD+ + PPi  (mitochondria)
   Genes: NMNAT2 or NMNAT3 or NMNAT1

21. ATP:NAD+ 2'-phosphotransferase, EC 2.7.1.23
   ATP + NAD+ => ADP + H+ + NADP+  (mitochondria)
   Genes: NADK2
   Evidence: PMID 11594753

22. ATP:NAD+ 2'-phosphotransferase, EC 2.7.1.23
   ATP + NAD+ => ADP + H+ + NADP+  (cytosol)
   Genes: NADK
   Evidence: PMID 11594753

23. NADP+ 2'-phosphohydrolase, EC 3.1.3.2
   H2O + NADP+ => NAD+ + Pi  (cytosol)
   Genes: ACP3 or ACP5 or ACP4 or PXYLP1 or ACP7

24. ATP:nicotinamide-nucleotide adenylyltransferase, EC 2.7.7.1
   ATP + H+ + nicotinate ribonucleotide => deamido-NAD + PPi  (nucleus)
   Genes: NMNAT1

25. deamido-NAD+:ammonia ligase (AMP-forming), EC 6.3.5.1
   ATP + deamido-NAD + NH3 => AMP + NAD+ + PPi  (nucleus)
   Genes: NADSYN1

26. NAD+ glycohydrolase, EC 3.2.2.5
   H2O + NAD+ => ADP-ribose + H+ + nicotinamide  (extracellular)
   Genes: CD38 or BST1

27. NAD+ glycohydrolase, EC 3.2.2.5
   H2O + NAD+ => ADP-ribose + H+ + nicotinamide  (cytosol)
   Genes: CD38 or BST1

28. nicotinamide-D-ribonucleotide:diphosphate phospho-alpha-D-ribosyltransferase, EC 2.4.2.12
   H+ + nicotinamide + PRPP => nicotinamide D-ribonucleotide + PPi  (cytosol)
   Genes: NAMPT
   Evidence: PMID 12555668, 1443581, 14612543, 4344987, 6176238

29. S-Adenosyl-L-methionine:nicotinamide N-methyltransferase, EC 2.1.1.1
   nicotinamide + SAM => 1-methylnicotinamide + SAH  (cytosol)
   Genes: NNMT

30. Aldehyde:oxygen oxidoreductase, EC 1.2.3.1
   1-methylnicotinamide + H2O + O2 => H+ + H2O2 + N1-methyl-4-pyridone-5-carboxamide  (cytosol)
   Genes: AOX1

31. Aldehyde:oxygen oxidoreductase, EC 1.2.3.1
   1-methylnicotinamide + H2O + O2 => H+ + H2O2 + N1-methyl-2-pyridone-5-carboxamide  (cytosol)
   Genes: AOX1

32. NAD+:protein-L-arginine ADP-D-ribosyltransferase, EC 2.4.2.31
   [protein]-L-arginine + NAD+ => [protein]-omega-N-(ADP-D-ribosyl)-L-arginine + H+ + nicotinamide  (cytosol)
   Genes: SIRT6 or ART4 or ART1 or ART3 or ART5

33. NAD+:protein-L-arginine ADP-D-ribosyltransferase, EC 2.4.2.31
   [protein]-L-arginine + H2O + NAD+ => [protein] + H+ + N(omega)-(ADP-D-ribosyl)-L-arginine + nicotinamide  (cytosol)
   Genes: SIRT6 or ART4 or ART1 or ART3 or ART5

34. NADP+:nicotinate ADP-ribosyltransferase, EC 3.2.2.5
   H2O + NADP+ => ADP-ribose-2-phosphate + H+ + nicotinamide  (cytosol)
   Genes: CD38 or BST1

35. NADP+:nicotinate ADP-ribosyltransferase, EC 3.2.2.5
   H2O + NADP+ => ADP-ribose-2-phosphate + H+ + nicotinamide  (extracellular)
   Genes: CD38

36. nicotinamide nucleotide adenylyltransferase (nicotinamide D-ribonucleotide), EC 2.7.7.1
   ATP + H+ + nicotinamide D-ribonucleotide => NAD+ + PPi  (nucleus)
   Genes: NMNAT1

Genes: IDH1, NMNAT2, NMNAT3, CYB5R4, CYB5R3, CYB5R1, CYB5R2, CYB5R5, HAAO, QPRT, ACP3, NT5C1A, NT5C3A, NT5C, NT5E, NT5C3B, RBAK, NT5C1B, NMRK2, NMRK1, NAPRT, NUDT12, ENPP3, ENPP1, NMNAT1, NADSYN1, NAMPT, NADK2, NADK, ACP5, ACP4, PXYLP1, ACP7, CD38, BST1, SIRT6, ART4, ART1, ART3, ART5, NNMT, AOX1, PNP